filtered-Reactions.tbl (DriesClose/Validation-PaRMMoSaHN): pentose phosphate pathway (non-oxidative branch) II
Organism: an organism or community that the file does not name
19 reactions and 6 genes.

1. diphosphate:D-fructose-6-phosphate 1-phosphotransferase (rxn00551_c0), EC 2.7.1.90
   PPi + D-fructose-6-phosphate => Phosphate + H+ + D-fructose-1,6-bisphosphate  (cytosol)
   Genes: KDHFCO_05860
   KEGG R00764; MetaNetX MNXR106672

2. D-fructose-1,6-bisphosphate D-glyceraldehyde-3-phosphate-lyase (glycerone-phosphate-forming) (rxn00786_c0), EC 4.1.2.13, 4.1.2.7
   D-fructose-1,6-bisphosphate <=> Glycerone-phosphate + Glyceraldehyde3-phosphate  (cytosol)
   Genes: KDHFCO_11230
   KEGG R01068; MetaNetX MNXR99459

3. Sedoheptulose 1,7-bisphosphate D-glyceraldehyde-3-phosphate-lyase (rxn01334_c0), EC 4.1.2.13, 4.1.2.7
   Sedoheptulose 1,7-bisphosphate <=> Glycerone-phosphate + D-Erythrose4-phosphate  (cytosol)
   Genes: KDHFCO_11230
   KEGG R01829; MetaNetX MNXR99461

4. D-Fructose 1-phosphate D-glyceraldehyde-3-phosphate-lyase (rxn01870_c0), EC 4.1.2.13, 4.1.2.7
   D-fructose-1-phosphate <=> Glycerone-phosphate + D-Glyceraldehyde  (cytosol)
   Genes: KDHFCO_11230
   KEGG R02568; MetaNetX MNXR99460

5. beta-D-fructose-1,6-bisphosphate D-glyceraldehyde-3-phosphate-lyase (glycerone-phosphate-forming) (rxn15116_c0), EC 4.1.2.13, 4.1.2.7
   1,6-di-O-phosphonato-beta-D-fructofuranose <=> Glycerone-phosphate + Glyceraldehyde3-phosphate  (cytosol)
   Genes: KDHFCO_11230

6. D-Fructose 6-phosphate:D-glyceraldehyde-3-phosphate glycolaldehyde transferase (rxn00785_c0), EC 2.2.1.1
   D-fructose-6-phosphate + Glyceraldehyde3-phosphate <=> D-Xylulose5-phosphate + D-Erythrose4-phosphate  (cytosol)
   Genes: KDHFCO_04545
   KEGG R01067; MetaNetX MNXR106812

7. D-Ribulose-5-phosphate 3-epimerase (rxn01116_c0), EC 5.1.3.1
   D-Ribulose5-phosphate <=> D-Xylulose5-phosphate  (cytosol)
   Genes: KDHFCO_05000 or KDHFCO_11400
   KEGG R01529; MetaNetX MNXR104083

8. Sedoheptulose-7-phosphate:D-glyceraldehyde-3-phosphate glycolaldehyde transferase (rxn01200_c0), EC 2.2.1.1
   Glyceraldehyde3-phosphate + Sedoheptulose7-phosphate <=> ribose-5-phosphate + D-Xylulose5-phosphate  (cytosol)
   Genes: KDHFCO_04545
   MetaNetX MNXR107105

9. D-ribose-5-phosphate aldose-ketose-isomerase (rxn00777_c0), EC 5.3.1.6
   ribose-5-phosphate <=> D-Ribulose5-phosphate  (cytosol)
   Genes: KDHFCO_13065
   MetaNetX MNXR106809

10. D-ribose-5-phosphate aldose-ketose-isomerase (rxn15114_c0), EC 5.3.1.6
   alpha-D-Ribose 5-phosphate <=> D-Ribulose5-phosphate  (cytosol)
   Genes: KDHFCO_13065

11. sedoheptulose-7-phosphate:D-glyceraldehyde-3-phosphate glycolaldehydetransferase (rxn04443_c0), EC 2.2.1.1
   ribose-5-phosphate + Aminofructose 6-phosphate <=> Sedoheptulose7-phosphate + Iminoerythrose 4-phosphate  (cytosol)
   Genes: KDHFCO_04545
   MetaNetX MNXR110376

12. D-Sedoheptulose-7-phosphate:thiamin diphosphate glycolaldehydetransferase (rxn04678_c0), EC 2.2.1.1
   TPP + Sedoheptulose7-phosphate <=> ribose-5-phosphate + 2-(1,2-Dihydroxyethyl)-TPP  (cytosol)
   Genes: KDHFCO_04545
   MetaNetX MNXR110600

13. D-xylulose-5-phosphate:thiamin diphosphate glycolaldehydetransferase (rxn04676_c0), EC 2.2.1.1
   TPP + D-Xylulose5-phosphate <=> Glyceraldehyde3-phosphate + 2-(1,2-Dihydroxyethyl)-TPP  (cytosol)
   Genes: KDHFCO_04545
   KEGG R06861; MetaNetX MNXR110598

14. Sedoheptulose-7-phosphate:D-glyceraldehyde-3-phosphate glycolaldehyde transferase (rxn15228_c0), EC 2.2.1.1
   Glyceraldehyde3-phosphate + Sedoheptulose7-phosphate <=> D-Xylulose5-phosphate + alpha-D-Ribose 5-phosphate  (cytosol)
   Genes: KDHFCO_04545

15. beta-D-Fructose 6-phosphate:D-glyceraldehyde-3-phosphate glycolaldehyde transferase (rxn15271_c0), EC 2.2.1.1
   Glyceraldehyde3-phosphate + 6-O-phosphonato-beta-D-fructofuranose <=> D-Xylulose5-phosphate + D-Erythrose4-phosphate  (cytosol)
   Genes: KDHFCO_04545

16. sedoheptulose-7-phosphate:D-glyceraldehyde-3-phosphate glycolaldehydetransferase (rxn15630_c0), EC 2.2.1.1
   Aminofructose 6-phosphate + alpha-D-Ribose 5-phosphate <=> Sedoheptulose7-phosphate + Iminoerythrose 4-phosphate  (cytosol)
   Genes: KDHFCO_04545

17. D-Sedoheptulose-7-phosphate:thiamin diphosphate glycolaldehydetransferase (rxn15640_c0), EC 2.2.1.1
   TPP + Sedoheptulose7-phosphate <=> 2-(1,2-Dihydroxyethyl)-TPP + alpha-D-Ribose 5-phosphate  (cytosol)
   Genes: KDHFCO_04545

18. diphosphate:beta-D-fructose-6-phosphate 1-phosphotransferase (rxn15298_c0), EC 2.7.1.90
   PPi + 6-O-phosphonato-beta-D-fructofuranose => Phosphate + H+ + 1,6-di-O-phosphonato-beta-D-fructofuranose  (cytosol)
   Genes: KDHFCO_05860

19. Ribulose Phosphate 3 Epimerase (rxn33862_c0), EC 5.1.3.1
   L-ribulose-5-phosphate <=> L-Xylulose 5-phosphate  (cytosol)
   Genes: KDHFCO_05000 or KDHFCO_11400